Pentose phosphate pathway in Proteus penneri ATCC 35198
Subsystem of Proteus mirabilis ATCC 35198 (AlGepe/BioDataAnalysis), a genome-scale metabolic model of Proteus penneri ATCC 35198. It holds 25 reactions and 43 genes.

1. Deoxyribokinase, EC 2.7.1.15
   ATP + 2-deoxy-D-ribose → H+ + ADP + 2-deoxy-D-ribose 5-phosphate(2-)  (cytosol)
   Genes: g.1703.peg.1086 or g.1703.peg.3270 or g.1703.peg.1301 or g.1703.peg.338 or g.1703.peg.1926 or g.1703.peg.1073 or g.1703.peg.3723

2. 2-Deoxy-D-ribose-5-phosphate acetaldehyde-lyase, EC 4.1.2.4
   2-deoxy-D-ribose 5-phosphate(2-) ⇌ acetaldehyde + Glyceraldehyde 3-phosphate  (cytosol)
   Genes: g.1703.peg.2644 or g.1703.peg.1098

3. 2-dehydro-3-deoxy-D-gluconate-6-phosphate, EC 4.1.2.14
   2-Dehydro-3-deoxy-D-gluconate 6-phosphate ⇌ pyruvate + Glyceraldehyde 3-phosphate  (cytosol)
   Genes: g.1703.peg.2723 and (g.1703.peg.2723 or g.1703.peg.4083)

4. transaldolase, EC 2.2.1.2
   Glyceraldehyde 3-phosphate + Sedoheptulose 7-phosphate ⇌ D-Fructose 6-phosphate + D-Erythrose 4-phosphate  (cytosol)
   Genes: g.1703.peg.2893 or g.1703.peg.1953 or g.1703.peg.1614

5. Sedoheptulose 1,7-bisphosphate D-glyceraldehyde-3-phosphate-lyase, EC 4.1.2.13
   Sedoheptulose 1,7-bisphosphate ⇌ Dihydroxyacetone phosphate + D-Erythrose 4-phosphate  (cytosol)
   Genes: g.1703.peg.3 or g.1703.peg.79

6. transketolase, EC 2.2.1.1
   D-Erythrose 4-phosphate + D-xylulose 5-phosphate(2-) ⇌ D-Fructose 6-phosphate + Glyceraldehyde 3-phosphate  (cytosol)
   Genes: g.1703.peg.306 or g.1703.peg.703

7. transketolase, EC 2.2.1.1
   alpha-D-Ribose 5-phosphate + D-xylulose 5-phosphate(2-) ⇌ Glyceraldehyde 3-phosphate + Sedoheptulose 7-phosphate  (cytosol)
   Genes: g.1703.peg.306 or g.1703.peg.703

8. ATPSedoheptulose 7-phosphate 1-phosphotransferase, EC 2.7.1.11
   ATP + Sedoheptulose 7-phosphate → H+ + ADP + Sedoheptulose 1,7-bisphosphate  (cytosol)
   Genes: g.1703.peg.358 or g.1703.peg.903 or g.1703.peg.503

9. 2-Deoxy-D-ribose 1-phosphate 1,5-phosphomutase Pentose phosphate pathway EC:5.4.2.7
   2-Deoxy-D-ribose 1-phosphate ⇌ 2-deoxy-D-ribose 5-phosphate(2-)  (cytosol)
   Genes: g.1703.peg.2453 or g.1703.peg.2762 or g.1703.peg.2645

10. beta-D-Glucose-6-phosphateNADP+ 1-oxoreductase, EC 1.1.1.49
   NADP+ + beta-D-glucose 6-phosphate ⇌ H+ + NADPH + 6-phospho-D-glucono-1,5-lactone  (cytosol)
   Genes: g.1703.peg.2235 or g.1703.peg.2297

11. glucose 6-phosphate dehydrogenase, EC 1.1.1.49
   NADP+ + D-Glucose 6-phosphate ⇌ H+ + NADPH + 6-phospho-D-glucono-1,5-lactone  (cytosol)
   Genes: g.1703.peg.2297 or g.1703.peg.2235

12. 6-phosphogluconolactonase, EC 3.1.1.31
   H2O + 6-phospho-D-glucono-1,5-lactone → H+ + 6-Phospho-D-gluconate  (cytosol)
   Genes: g.1703.peg.3508

13. 6-phosphogluconate dehydratase, EC 4.2.1.12
   6-Phospho-D-gluconate → H2O + 2-Dehydro-3-deoxy-D-gluconate 6-phosphate  (cytosol)
   Genes: g.1703.peg.2498 or g.1703.peg.2161

14. phosphogluconate dehydrogenase, EC 1.1.1.44
   NADP+ + 6-Phospho-D-gluconate → NADPH + CO2 + D-ribulose 5-phosphate(2-)  (cytosol)
   Genes: g.1703.peg.3873

15. D-ribulokinase (reversible), EC 2.7.1.47
   ATP + D-ribulose ⇌ H+ + D-ribulose 5-phosphate(2-) + ADP  (cytosol)
   Genes: g.1703.peg.504

16. ribulose 5-phosphate 3-epimerase, EC 5.1.3.1
   D-ribulose 5-phosphate(2-) ⇌ D-xylulose 5-phosphate(2-)  (cytosol)
   Genes: g.1703.peg.194

17. ATPD-xylulose 5-phosphotransferase, EC 2.7.1.17
   ATP + D-xylulose ⇌ H+ + ADP + D-xylulose 5-phosphate(2-)  (cytosol)
   Genes: g.1703.peg.3521 or g.1703.peg.3803 or g.1703.peg.3654

18. ribose-5-phosphate isomerase, EC 5.3.1.6
   alpha-D-Ribose 5-phosphate ⇌ D-ribulose 5-phosphate(2-)  (cytosol)
   Genes: g.1703.peg.4176 or g.1703.peg.4737 or g.1703.peg.2270

19. phosphogluconate dehydrogenase, NAD-dependent
   NAD+ + 6-Phospho-D-gluconate → NADH + CO2 + D-ribulose 5-phosphate(2-)  (cytosol)
   Genes: g.1703.peg.3873

20. gluconokinase, EC 2.7.1.12
   ATP + D-gluconate → H+ + ADP + 6-Phospho-D-gluconate  (cytosol)
   Genes: g.1703.peg.2576 or g.1703.peg.2446 or g.1703.peg.2446 or g.1703.peg.2576

21. beta-D-Glucose:NAD+ 1-oxoreductase, EC 1.1.1.47
   NAD+ + beta D-glucose ⇌ H+ + NADH + Gluconolactone  (cytosol)
   Genes: g.1703.peg.2165 or g.1703.peg.2565 or g.1703.peg.2565 or g.1703.peg.2165

22. beta-D-Glucose:NADP+ 1-oxoreductase, EC 1.1.1.47
   NADP+ + beta D-glucose ⇌ H+ + NADPH + Gluconolactone  (cytosol)
   Genes: g.1703.peg.2565 or g.1703.peg.2165 or g.1703.peg.2565 or g.1703.peg.2165

23. phosphopentomutase, EC 5.4.2.7
   alpha-D-Ribose 1-phosphate ⇌ alpha-D-Ribose 5-phosphate  (cytosol)
   Genes: g.1703.peg.2453 or g.1703.peg.2645 or g.1703.peg.2762

24. phosphoribosylpyrophosphate synthetase, EC 2.7.6.1
   ATP + alpha-D-Ribose 5-phosphate ⇌ H+ + AMP + 5-Phospho-alpha-D-ribose 1-diphosphate  (cytosol)
   Genes: g.1703.peg.2773

25. ribokinase, EC 2.7.1.15
   ATP + D-ribose → H+ + ADP + alpha-D-Ribose 5-phosphate  (cytosol)
   Genes: g.1703.peg.338 or g.1703.peg.1073 or g.1703.peg.3723 or g.1703.peg.1926 or g.1703.peg.3270 or g.1703.peg.1301 or g.1703.peg.1086